One subsystem of EMBL GEMs Aureimonas ureilytica DSM 18598 NBRC 106430, a genome-scale metabolic model of Aureimonas ureilytica DSM 18598 NBRC 106430: 4 reactions and 8 genes.
The model file names no subsystems; reactions are grouped by the subsystem or pathway that their identifiers have in BiGG, VMH, KEGG or MetaCyc, so a group may be only a fragment of its pathway.

reaction | equation | compartment | EC | gene rule | PMID
Glycerol-3-phosphate dehydrogenase (FAD) | Flavin adenine dinucleotide oxidized + Glycerol 3-phosphate → Dihydroxyacetone phosphate + Flavin adenine dinucleotide reduced | cytosol | 1.1.99.5 | WP_019995747.1 or WP_026358417.1 | -
Inositol 2-dehydrogenase | Myo-Inositol + Nicotinamide adenine dinucleotide → H+ + Nicotinamide adenine dinucleotide - reduced + 2-Inosose | cytosol | 1.1.1.18 | WP_019996505.1 or WP_019997578.1 or WP_026358678.1 | -
3-oxoacid CoA-transferase (Succinyl-CoA: acetoacetate) | Acetoacetate + Succinyl-CoA → Acetoacetyl-CoA + Succinate | cytosol | 2.8.3.5 | WP_019994498.1 or WP_026358213.1 or (WP_019994498.1 and WP_026358213.1) | -
Pyruvate,phosphate dikinase. | ATP + Phosphate + Pyruvate → AMP + H+ + Phosphoenolpyruvate + Diphosphate | cytosol | 2.7.9.1 | WP_019997013.1 | -

Subsystem: Central Metabolism